iJO1366_updated (auz107/DS_Lab): Transport, Inner Membrane (part 3 of 3)
Organism: Escherichia coli str. K-12 substr. MG1655
334 reactions and 248 genes.

reaction | equation | compartment | EC | gene rule | PMID
PACALDt2rpp: phenylacetaldehyde reversible transport via proton symport (periplasm) | H+ [periplasm] + Phenylacetaldehyde [periplasm] <-> H+ [cytoplasm] + Phenylacetaldehyde [cytoplasm] | several | - | - | -
PE120abcpp: phosphatidylethanolamine transport via ABC system (n-C12:0, periplasm) | ATP [cytoplasm] + H2O [cytoplasm] + phosphatidylethanolamine (didodecanoyl, n-C12:0) [cytoplasm] -> ADP [cytoplasm] + H+ [cytoplasm] + Phosphate [cytoplasm] + phosphatidylethanolamine (didodecanoyl, n-C12:0) [periplasm] | several | - | msbA [b0914] | -
PE140abcpp: phosphatidylethanolamine transport via ABC system (n-C14:0, periplasm) | ATP [cytoplasm] + H2O [cytoplasm] + phosphatidylethanolamine (ditetradecanoyl, n-C14:0) [cytoplasm] -> ADP [cytoplasm] + H+ [cytoplasm] + Phosphate [cytoplasm] + phosphatidylethanolamine (ditetradecanoyl, n-C14:0) [periplasm] | several | - | msbA [b0914] | -
PE141abcpp: phosphatidylethanolamine transport via ABC system (n-C14:1, periplasm) | ATP [cytoplasm] + H2O [cytoplasm] + phosphatidylethanolamine (ditetradec-7-enoyl, n-C14:1) [cytoplasm] -> ADP [cytoplasm] + H+ [cytoplasm] + Phosphate [cytoplasm] + phosphatidylethanolamine (ditetradec-7-enoyl, n-C14:1) [periplasm] | several | - | msbA [b0914] | -
PE160abcpp: phosphatidylethanolamine transport via ABC system (n-C16:0, periplasm) | ATP [cytoplasm] + H2O [cytoplasm] + phosphatidylethanolamine (dihexadecanoyl, n-C16:0) [cytoplasm] -> ADP [cytoplasm] + H+ [cytoplasm] + Phosphate [cytoplasm] + phosphatidylethanolamine (dihexadecanoyl, n-C16:0) [periplasm] | several | - | msbA [b0914] | -
PE161abcpp: phosphatidylethanolamine transport via ABC system (n-C16:1, periplasm) | ATP [cytoplasm] + H2O [cytoplasm] + phosphatidylethanolamine (dihexadec-9enoyl, n-C16:1) [cytoplasm] -> ADP [cytoplasm] + H+ [cytoplasm] + Phosphate [cytoplasm] + phosphatidylethanolamine (dihexadec-9enoyl, n-C16:1) [periplasm] | several | - | msbA [b0914] | -
PE180abcpp: phosphatidylethanolamine transport via ABC system (n-C18:0, periplasm) | ATP [cytoplasm] + H2O [cytoplasm] + phosphatidylethanolamine (dioctadecanoyl, n-C18:0) [cytoplasm] -> ADP [cytoplasm] + H+ [cytoplasm] + Phosphate [cytoplasm] + phosphatidylethanolamine (dioctadecanoyl, n-C18:0) [periplasm] | several | - | msbA [b0914] | -
PE181abcpp: phosphatidylethanolamine transport via ABC system (n-C18:1, periplasm) | ATP [cytoplasm] + H2O [cytoplasm] + phosphatidylethanolamine (dioctadec-11-enoyl, n-C18:1) [cytoplasm] -> ADP [cytoplasm] + H+ [cytoplasm] + Phosphate [cytoplasm] + phosphatidylethanolamine (dioctadec-11-enoyl, n-C18:1) [periplasm] | several | - | msbA [b0914] | -
PG120abcpp: phosphatidylglycerol transport via ABC system (n-C12:0, periplasm) | ATP [cytoplasm] + H2O [cytoplasm] + Phosphatidylglycerol (didodecanoyl, n-C12:0) [cytoplasm] -> ADP [cytoplasm] + H+ [cytoplasm] + Phosphate [cytoplasm] + Phosphatidylglycerol (didodecanoyl, n-C12:0) [periplasm] | several | - | msbA [b0914] | -
PG140abcpp: phosphatidylglycerol transport via ABC system (n-C14:0, periplasm) | ATP [cytoplasm] + H2O [cytoplasm] + Phosphatidylglycerol (ditetradecanoyl, n-C14:0) [cytoplasm] -> ADP [cytoplasm] + H+ [cytoplasm] + Phosphate [cytoplasm] + Phosphatidylglycerol (ditetradecanoyl, n-C14:0) [periplasm] | several | - | msbA [b0914] | -
PG141abcpp: phosphatidylglycerol transport via ABC system (n-C14:1, periplasm) | ATP [cytoplasm] + H2O [cytoplasm] + Phosphatidylglycerol (ditetradec-7-enoyl, n-C14:1) [cytoplasm] -> ADP [cytoplasm] + H+ [cytoplasm] + Phosphate [cytoplasm] + Phosphatidylglycerol (ditetradec-7-enoyl, n-C14:1) [periplasm] | several | - | msbA [b0914] | -
PG160abcpp: phosphatidylglycerol transport via ABC system (n-C16:0, periplasm) | ATP [cytoplasm] + H2O [cytoplasm] + Phosphatidylglycerol (dihexadecanoyl, n-C16:0) [cytoplasm] -> ADP [cytoplasm] + H+ [cytoplasm] + Phosphate [cytoplasm] + Phosphatidylglycerol (dihexadecanoyl, n-C16:0) [periplasm] | several | - | msbA [b0914] | -
PG161abcpp: phosphatidylglycerol transport via ABC system (n-C16:1, periplasm) | ATP [cytoplasm] + H2O [cytoplasm] + Phosphatidylglycerol (dihexadec-9-enoyl, n-C16:1) [cytoplasm] -> ADP [cytoplasm] + H+ [cytoplasm] + Phosphate [cytoplasm] + Phosphatidylglycerol (dihexadec-9-enoyl, n-C16:1) [periplasm] | several | - | msbA [b0914] | -
PG180abcpp: phosphatidylglycerol transport via ABC system (n-C18:0, periplasm) | ATP [cytoplasm] + H2O [cytoplasm] + Phosphatidylglycerol (dioctadecanoyl, n-C18:0) [cytoplasm] -> ADP [cytoplasm] + H+ [cytoplasm] + Phosphate [cytoplasm] + Phosphatidylglycerol (dioctadecanoyl, n-C18:0) [periplasm] | several | - | msbA [b0914] | -
PG181abcpp: phosphatidylglycerol transport via ABC system (n-C18:1, periplasm) | ATP [cytoplasm] + H2O [cytoplasm] + Phosphatidylglycerol (dioctadec-11-enoyl, n-C18:1) [cytoplasm] -> ADP [cytoplasm] + H+ [cytoplasm] + Phosphate [cytoplasm] + Phosphatidylglycerol (dioctadec-11-enoyl, n-C18:1) [periplasm] | several | - | msbA [b0914] | -
PGP120abcpp: phosphatidylglycerophosphate transport via ABC system (n-C12:0, periplasm) | ATP [cytoplasm] + H2O [cytoplasm] + Phosphatidylglycerophosphate (didodecanoyl, n-C12:0) [cytoplasm] -> ADP [cytoplasm] + H+ [cytoplasm] + Phosphate [cytoplasm] + Phosphatidylglycerophosphate (didodecanoyl, n-C12:0) [periplasm] | several | - | msbA [b0914] | -
PGP140abcpp: phosphatidylglycerophosphate transport via ABC system (n-C14:0, periplasm) | ATP [cytoplasm] + H2O [cytoplasm] + Phosphatidylglycerophosphate (ditetradecanoyl, n-C14:0) [cytoplasm] -> ADP [cytoplasm] + H+ [cytoplasm] + Phosphate [cytoplasm] + Phosphatidylglycerophosphate (ditetradecanoyl, n-C14:0) [periplasm] | several | - | msbA [b0914] | -
PGP141abcpp: phosphatidylglycerophosphate transport via ABC system (n-C14:1, periplasm) | ATP [cytoplasm] + H2O [cytoplasm] + Phosphatidylglycerophosphate (ditetradec-7-enoyl, n-C14:1) [cytoplasm] -> ADP [cytoplasm] + H+ [cytoplasm] + Phosphate [cytoplasm] + Phosphatidylglycerophosphate (ditetradec-7-enoyl, n-C14:1) [periplasm] | several | - | msbA [b0914] | -
PGP160abcpp: phosphatidylglycerophosphate transport via ABC system (n-C16:0, periplasm) | ATP [cytoplasm] + H2O [cytoplasm] + Phosphatidylglycerophosphate (dihexadecanoyl, n-C16:0) [cytoplasm] -> ADP [cytoplasm] + H+ [cytoplasm] + Phosphate [cytoplasm] + Phosphatidylglycerophosphate (dihexadecanoyl, n-C16:0) [periplasm] | several | - | msbA [b0914] | -
PGP161abcpp: phosphatidylglycerophosphate transport via ABC system (n-C16:1, periplasm) | ATP [cytoplasm] + H2O [cytoplasm] + Phosphatidylglycerophosphate (dihexadec-9-enoyl, n-C16:1) [cytoplasm] -> ADP [cytoplasm] + H+ [cytoplasm] + Phosphate [cytoplasm] + Phosphatidylglycerophosphate (dihexadec-9-enoyl, n-C16:1) [periplasm] | several | - | msbA [b0914] | -
PGP180abcpp: phosphatidylglycerophosphate transport via ABC system (n-C18:0, periplasm) | ATP [cytoplasm] + H2O [cytoplasm] + Phosphatidylglycerophosphate (dioctadecanoyl, n-C18:0) [cytoplasm] -> ADP [cytoplasm] + H+ [cytoplasm] + Phosphate [cytoplasm] + Phosphatidylglycerophosphate (dioctadecanoyl, n-C18:0) [periplasm] | several | - | msbA [b0914] | -
PGP181abcpp: phosphatidylglycerophosphate transport via ABC system (n-C18:1, periplasm) | ATP [cytoplasm] + H2O [cytoplasm] + Phosphatidylglycerophosphate (dioctadec-11-enoyl, n-C18:1) [cytoplasm] -> ADP [cytoplasm] + H+ [cytoplasm] + Phosphate [cytoplasm] + Phosphatidylglycerophosphate (dioctadec-11-enoyl, n-C18:1) [periplasm] | several | - | msbA [b0914] | -
PHEMEabcpp: protoheme transport via ABC system (periplasm) | ATP [cytoplasm] + H2O [cytoplasm] + Protoheme [cytoplasm] -> ADP [cytoplasm] + H+ [cytoplasm] + Phosphate [cytoplasm] + Protoheme [periplasm] | several | 3.6.3.41 | ccmA [b2201] and ccmB [b2200] and ccmC [b2199] and ccmD [b2198] and ccmE [b2197] | -
PHEt2rpp: L-phenylalanine reversible transport via proton symport (periplasm) | H+ [periplasm] + L-Phenylalanine [periplasm] <-> H+ [cytoplasm] + L-Phenylalanine [cytoplasm] | several | - | yddG [b1473] or aroP [b0112] or pheP [b0576] | -
PNTOt4pp: Pantothenate sodium symporter (periplasm) | Sodium [periplasm] + (R)-Pantothenate [periplasm] -> Sodium [cytoplasm] + (R)-Pantothenate [cytoplasm] | several | - | panF [b3258] | -
PPALtpp: propanal transport via channel (periplasm) | Propanal [cytoplasm] <-> Propanal [periplasm] | several | - | - | -
PPAt4pp: Na+/Propionate symporter (periplasm) | Sodium [periplasm] + Propionate (n-C3:0) [periplasm] -> Sodium [cytoplasm] + Propionate (n-C3:0) [cytoplasm] | several | - | putP [b1015] | -
PPPNt2rpp: 3-phenylpropionate transport via proton symport, reversible (periplasm) | H+ [periplasm] + Phenylpropanoate [periplasm] <-> H+ [cytoplasm] + Phenylpropanoate [cytoplasm] | several | - | hcaT [b2536] | -
PROGLYabcpp: L-Prolinylglycine (Pro-Gly) transport via ABC system (periplasm) | ATP [cytoplasm] + H2O [cytoplasm] + L-Prolinylglycine [periplasm] -> ADP [cytoplasm] + H+ [cytoplasm] + Phosphate [cytoplasm] + L-Prolinylglycine [cytoplasm] | several | - | dppA [b3544] and dppB [b3543] and dppC [b3542] and dppD [b3541] and dppF [b3540] | -
PROabcpp: L-proline transport via ABC system (periplasm) | ATP [cytoplasm] + H2O [cytoplasm] + L-Proline [periplasm] -> ADP [cytoplasm] + H+ [cytoplasm] + Phosphate [cytoplasm] + L-Proline [cytoplasm] | several | - | proV [b2677] and proW [b2678] and proX [b2679] | -
PROt2rpp: L-proline reversible transport via proton symport (periplasm) | H+ [periplasm] + L-Proline [periplasm] <-> H+ [cytoplasm] + L-Proline [cytoplasm] | several | - | proP [b4111] | -
PROt4pp: Na+/Proline-L symporter (periplasm) | Sodium [periplasm] + L-Proline [periplasm] -> Sodium [cytoplasm] + L-Proline [cytoplasm] | several | - | putP [b1015] | -
PSCLYSt2pp: psicoselysine transport via proton symport (periplasm) | H+ [periplasm] + psicoselysine [periplasm] -> H+ [cytoplasm] + psicoselysine [cytoplasm] | several | - | frlA [b3370] | -
PTRCabcpp: putrescine transport via ABC system (periplasm) | ATP [cytoplasm] + H2O [cytoplasm] + Putrescine [periplasm] -> ADP [cytoplasm] + H+ [cytoplasm] + Phosphate [cytoplasm] + Putrescine [cytoplasm] | several | 3.6.3.31 | (potF [b0854] and potG [b0855] and potH [b0856] and potI [b0857]) or (potA [b1126] and potB [b1125] and potC [b1124] and potD [b1123]) or (ydcS [b1440] and ydcT [b1441] and ydcU [b1442] and ydcV [b1443]) | -
PTRCORNt7pp: putrescine/ornithine antiporter (periplasm) | Ornithine [cytoplasm] + Putrescine [periplasm] <-> Putrescine [cytoplasm] + Ornithine [periplasm] | several | - | potE [b0692] | -
ARGORNt7pp: arginine/ornithine antiporter (periplasm) | Ornithine [cytoplasm] + L-Arginine [periplasm] <-> L-Arginine [cytoplasm] + Ornithine [periplasm] | several | - | ydgI [b1605] | -
ARGAGMt7pp: Arginine/agmatine antiport (periplasm) | Agmatine [cytoplasm] + L-Arginine [periplasm] <-> L-Arginine [cytoplasm] + Agmatine [periplasm] | several | - | adiC [b4115] | -
ARGt3pp: L-arginine transport out via proton antiport (cytoplasm to periplasm) | L-Arginine [cytoplasm] + H+ [periplasm] -> H+ [cytoplasm] + L-Arginine [periplasm] | several | - | argO [b2923] | -
ARGabcpp: L-arginine transport via ABC system (periplasm) | ATP [cytoplasm] + H2O [cytoplasm] + L-Arginine [periplasm] -> ADP [cytoplasm] + L-Arginine [cytoplasm] + H+ [cytoplasm] + Phosphate [cytoplasm] | several | 3.6.3.21 | (argT [b2310] and hisM [b2307] and hisP [b2306] and hisQ [b2308]) or (artI [b0863] and artJ [b0860] and artM [b0861] and artP [b0864] and artQ [b0862]) | -
ORNabcpp: ornithine transport via ABC system (periplasm) | ATP [cytoplasm] + H2O [cytoplasm] + Ornithine [periplasm] -> ADP [cytoplasm] + H+ [cytoplasm] + Ornithine [cytoplasm] + Phosphate [cytoplasm] | several | 3.6.3.21 | argT [b2310] and hisM [b2307] and hisP [b2306] and hisQ [b2308] | -
PTRCt2pp: putrescine transport in via proton symport | H+ [periplasm] + Putrescine [periplasm] -> H+ [cytoplasm] + Putrescine [cytoplasm] | several | - | puuP [b1296] or potE [b0692] | -
PYDAMtpp: pyridoxamine import | Pyridoxamine [periplasm] -> Pyridoxamine [cytoplasm] | several | - | - | -
PYDXNtpp: pyridoxine import | Pyridoxine [periplasm] -> Pyridoxine [cytoplasm] | several | - | - | -
PYDXtpp: pyridoxal import | Pyridoxal [periplasm] -> Pyridoxal [cytoplasm] | several | - | - | -
QUIN2tpp: Quinate transport (periplasm) | Quinate [periplasm] <-> Quinate [cytoplasm] | several | - | - | -
RIBabcpp: D-ribose transport via ABC system (periplasm) | ATP [cytoplasm] + H2O [cytoplasm] + D-Ribose [periplasm] -> ADP [cytoplasm] + H+ [cytoplasm] + Phosphate [cytoplasm] + D-Ribose [cytoplasm] | several | 3.6.3.17 | (yjfF [b4231] and ytfQ [b4227] and ytfR [b4485] and ytfT [b4230]) or (rbsA [b3749] and rbsB [b3751] and rbsC [b3750] and rbsD [b3748]) or (alsA [b4087] and alsB [b4088] and alsC [b4086]) | -
RMNtpp: L-rhamnose transport via proton symport (periplasm) | H+ [periplasm] + L-Rhamnose [periplasm] -> H+ [cytoplasm] + L-Rhamnose [cytoplasm] | several | - | rhaT [b3907] | -
SBTptspp: D-sorbitol transport via PEP:Pyr PTS (periplasm) | Phosphoenolpyruvate [cytoplasm] + D-Sorbitol [periplasm] -> Pyruvate [cytoplasm] + D-Sorbitol 6-phosphate [cytoplasm] | several | - | ptsH [b2415] and ptsI [b2416] and srlA [b2702] and srlB [b2704] and srlE [b2703] | -
SERt2rpp: L-serine reversible transport via proton symport (periplasm) | H+ [periplasm] + L-Serine [periplasm] <-> H+ [cytoplasm] + L-Serine [cytoplasm] | several | - | sdaC [b2796] or tdcC [b3116] | -
SERt4pp: L-serine via sodium symport (periplasm) | Sodium [periplasm] + L-Serine [periplasm] -> Sodium [cytoplasm] + L-Serine [cytoplasm] | several | - | sstT [b3089] | -
SKMt2pp: shikimate transport in via proton symport (periplasm) | H+ [periplasm] + Shikimate [periplasm] -> H+ [cytoplasm] + Shikimate [cytoplasm] | several | - | shiA [b1981] | -
SUCptspp: sucrose transport via PEP:Pyr  (periplasm) | Phosphoenolpyruvate [cytoplasm] + Sucrose [periplasm] -> Pyruvate [cytoplasm] + Sucrose 6-phosphate [cytoplasm] | several | - | crr [b2417] and murP [b2429] and ptsH [b2415] and ptsI [b2416] | -
SULFACabcpp: sulfoacetate transport via ABC system (periplasm) | ATP [cytoplasm] + H2O [cytoplasm] + sulfoacetate [periplasm] -> ADP [cytoplasm] + H+ [cytoplasm] + Phosphate [cytoplasm] + sulfoacetate [cytoplasm] | several | - | ssuA [b0936] and ssuB [b0933] and ssuC [b0934] | -
TARTt2_3pp: D-tartrate transport via proton symport (3 H) (periplasm) | 3 H+ [periplasm] + D-tartrate [periplasm] -> 3 H+ [cytoplasm] + D-tartrate [cytoplasm] | several | - | dcuB [b4123] | -
TAURabcpp: taurine transport via ABC system (periplasm) | ATP [cytoplasm] + H2O [cytoplasm] + Taurine [periplasm] -> ADP [cytoplasm] + H+ [cytoplasm] + Phosphate [cytoplasm] + Taurine [cytoplasm] | several | 3.6.3.36 | tauA [b0365] and tauB [b0366] and tauC [b0367] | -
TDSR1: thiol:disulfide reductase (DsbC) | fused thiol:disulfide interchange protein (reduced) [cytoplasm] + protein disulfide isomerase II (oxidized) [periplasm] -> fused thiol:disulfide interchange protein (oxidized) [cytoplasm] + protein disulfide isomerase II (reduced) [periplasm] | several | - | dsbC [b2893] and dsbD [b4136] | -
TDSR2: thiol:disulfide reductase (DsbG) | fused thiol:disulfide interchange protein (reduced) [cytoplasm] + periplasmic disulfide isomerase/thiol-disulphide oxidase (oxidized) [periplasm] -> fused thiol:disulfide interchange protein (oxidized) [cytoplasm] + periplasmic disulfide isomerase/thiol-disulphide oxidase (reduced) [periplasm] | several | - | dsbD [b4136] and dsbG [b0604] | -
THMDt2pp: thymidine transport in via proton symport (periplasm) | H+ [periplasm] + Thymidine [periplasm] -> H+ [cytoplasm] + Thymidine [cytoplasm] | several | - | nupC [b2393] or nupG [b2964] | -
THMDt2rpp: thymidine transport in via proton symport, reversible (periplasm) | H+ [periplasm] + Thymidine [periplasm] <-> H+ [cytoplasm] + Thymidine [cytoplasm] | several | - | xapB [b2406] | -
THMabcpp: thiamine transport via ABC system (periplasm) | ATP [cytoplasm] + H2O [cytoplasm] + Thiamin [periplasm] -> ADP [cytoplasm] + H+ [cytoplasm] + Phosphate [cytoplasm] + Thiamin [cytoplasm] | several | - | thiB [b0068] and thiP [b0067] and thiQ [b0066] | -
THYMt3pp: thymine transport out via proton antiport (periplasm) | Thymine [cytoplasm] + H+ [periplasm] -> H+ [cytoplasm] + Thymine [periplasm] | several | - | - | -
TREptspp: trehalose transport via PEP:Pyr PTS (periplasm) | Phosphoenolpyruvate [cytoplasm] + Trehalose [periplasm] -> Pyruvate [cytoplasm] + alpha,alpha'-Trehalose 6-phosphate [cytoplasm] | several | 2.7.1.69 | crr [b2417] and ptsH [b2415] and ptsI [b2416] and treB [b4240] | -
TRPt2rpp: L-tryptophan reversible transport via proton symport (periplasm) | H+ [periplasm] + L-Tryptophan [periplasm] <-> H+ [cytoplasm] + L-Tryptophan [cytoplasm] | several | - | mtr [b3161] or tnaB [b3709] or yddG [b1473] or aroP [b0112] | -
TYRt2rpp: L-tyrosine reversible transport via proton symport (periplasm) | H+ [periplasm] + L-Tyrosine [periplasm] <-> H+ [cytoplasm] + L-Tyrosine [cytoplasm] | several | - | yddG [b1473] or tyrP [b1907] or aroP [b0112] or pheP [b0576] | -
URAt2pp: uracil transport in via proton symport (periplasm) | H+ [periplasm] + Uracil [periplasm] -> H+ [cytoplasm] + Uracil [cytoplasm] | several | - | uraA [b2497] | -
URAt2rpp: uracil transport in via proton symport, reversible (periplasm) | H+ [periplasm] + Uracil [periplasm] <-> H+ [cytoplasm] + Uracil [cytoplasm] | several | - | rutG [b1006] | -
UREAtpp: Urea transport via facilitate diffusion (periplasm) | Urea [periplasm] <-> Urea [cytoplasm] | several | - | glpF [b3927] | -
URIt2pp: uridine transport in via proton symport (periplasm) | H+ [periplasm] + Uridine [periplasm] -> H+ [cytoplasm] + Uridine [cytoplasm] | several | - | nupC [b2393] or nupG [b2964] | -
URIt2rpp: uridine transport in via proton symport, reversible (periplasm) | H+ [periplasm] + Uridine [periplasm] <-> H+ [cytoplasm] + Uridine [cytoplasm] | several | - | xapB [b2406] | -
VALabcpp: L-valine transport via ABC system (periplasm) | ATP [cytoplasm] + H2O [cytoplasm] + L-Valine [periplasm] -> ADP [cytoplasm] + H+ [cytoplasm] + Phosphate [cytoplasm] + L-Valine [cytoplasm] | several | - | livF [b3454] and livG [b3455] and livH [b3457] and livJ [b3460] and livM [b3456] | -
VALt2rpp: L-valine reversible transport via proton symport (periplasm) | H+ [periplasm] + L-Valine [periplasm] <-> H+ [cytoplasm] + L-Valine [cytoplasm] | several | - | brnQ [b0401] or (ygaH [b2683] and ygaZ [b2682]) | -
XANt2pp: xanthine transport in via proton symport (periplasm) | H+ [periplasm] + Xanthine [periplasm] -> H+ [cytoplasm] + Xanthine [cytoplasm] | several | - | xanP [b3654] or xanQ [b2882] | -
XANtpp: xanthine reversible transport (periplasm) | Xanthine [periplasm] <-> Xanthine [cytoplasm] | several | - | - | -
XTSNt2rpp: Xanthosine transport via proton symport (periplasm) | H+ [periplasm] + Xanthosine [periplasm] <-> H+ [cytoplasm] + Xanthosine [cytoplasm] | several | - | xapB [b2406] | -
XYLUt2pp: L-xylulose transport in via proton symport (periplasm) | H+ [periplasm] + L-Xylulose [periplasm] -> H+ [cytoplasm] + L-Xylulose [cytoplasm] | several | - | yiaM [b3577] and yiaN [b3578] and yiaO [b3579] | -
XYLabcpp: D-xylose transport via ABC system (periplasm) | ATP [cytoplasm] + H2O [cytoplasm] + D-Xylose [periplasm] -> ADP [cytoplasm] + H+ [cytoplasm] + Phosphate [cytoplasm] + D-Xylose [cytoplasm] | several | - | xylF [b3566] and xylG [b3567] and xylH [b3568] | -
XYLt2pp: D-xylose transport in via proton symport (periplasm) | H+ [periplasm] + D-Xylose [periplasm] -> H+ [cytoplasm] + D-Xylose [cytoplasm] | several | - | xylE [b4031] | -
ARBabcpp: L-arabinose transport via ABC system (periplasm) | ATP [cytoplasm] + H2O [cytoplasm] + L-Arabinose [periplasm] -> ADP [cytoplasm] + L-Arabinose [cytoplasm] + H+ [cytoplasm] + Phosphate [cytoplasm] | several | 3.6.3.17 | araF [b1901] and araG [b1900] and araH [b4460] | -
ARBt2rpp: L-arabinose transport via proton symport (periplasm) | L-Arabinose [periplasm] + H+ [periplasm] <-> L-Arabinose [cytoplasm] + H+ [cytoplasm] | several | - | araE [b2841] | -
ARBt3ipp: L-arabinose transport via proton antiport (periplasm) | L-Arabinose [cytoplasm] + H+ [periplasm] -> H+ [cytoplasm] + L-Arabinose [periplasm] | several | - | ydeA [b1528] | -
CADVtpp: Lysine/Cadaverine antiporter (periplasm) | 1,5-Diaminopentane [cytoplasm] + H+ [periplasm] + L-Lysine [periplasm] -> H+ [cytoplasm] + L-Lysine [cytoplasm] + 1,5-Diaminopentane [periplasm] | several | - | cadB [b4132] | -
LYSt3pp: L-lysine transport out via proton antiport (cytoplasm to periplasm) | L-Lysine [cytoplasm] + H+ [periplasm] -> H+ [cytoplasm] + L-Lysine [periplasm] | several | - | argO [b2923] | -
LYSabcpp: L-lysine transport via ABC system (periplasm) | ATP [cytoplasm] + H2O [cytoplasm] + L-Lysine [periplasm] -> ADP [cytoplasm] + H+ [cytoplasm] + L-Lysine [cytoplasm] + Phosphate [cytoplasm] | several | 3.6.3.21 | argT [b2310] and hisM [b2307] and hisP [b2306] and hisQ [b2308] | -
LYSt2pp: L-lysine transport in via proton symport (periplasm) | H+ [periplasm] + L-Lysine [periplasm] -> H+ [cytoplasm] + L-Lysine [cytoplasm] | several | - | lysP [b2156] | -
CRNDabcpp: D-carnitine transport via ABC system (periplasm) | ATP [cytoplasm] + H2O [cytoplasm] + D-Carnitine [periplasm] -> ADP [cytoplasm] + D-Carnitine [cytoplasm] + H+ [cytoplasm] + Phosphate [cytoplasm] | several | - | proV [b2677] and proW [b2678] and proX [b2679] | -
CRNDt2rpp: D-carnitine outward transport (H+ antiport) | D-Carnitine [periplasm] + H+ [periplasm] <-> D-Carnitine [cytoplasm] + H+ [cytoplasm] | several | - | proP [b4111] | -
CRNt8pp: L-carnitine/D-carnitine antiporter (periplasm) | D-Carnitine [cytoplasm] + L-Carnitine [periplasm] -> L-Carnitine [cytoplasm] + D-Carnitine [periplasm] | several | - | caiT [b0040] | -
CYSabc2pp: L-cysteine export via ABC system (cytoplasm to periplasm) | ATP [cytoplasm] + L-Cysteine [cytoplasm] + H2O [cytoplasm] -> ADP [cytoplasm] + H+ [cytoplasm] + Phosphate [cytoplasm] + L-Cysteine [periplasm] | several | 3.6.3.21 | cydC [b0886] and cydD [b0887] | -
CYSabcpp: L-cysteine uptake via ABC system (periplasm) | ATP [cytoplasm] + H2O [cytoplasm] + L-Cysteine [periplasm] -> ADP [cytoplasm] + L-Cysteine [cytoplasm] + H+ [cytoplasm] + Phosphate [cytoplasm] | several | 3.6.3.21 | - | -
CYStpp: L-cysteine export via facilitated transport | L-Cysteine [cytoplasm] -> L-Cysteine [periplasm] | several | - | eamB [b2578] or eamA [b1533] | -
FORt2pp: formate transport via proton symport (uptake only, periplasm) | Formate [periplasm] + H+ [periplasm] -> Formate [cytoplasm] + H+ [cytoplasm] | several | - | focA [b0904] or focB [b2492] | -
FORtppi: formate transport via diffusion (cytoplasm to periplasm) | Formate [cytoplasm] -> Formate [periplasm] | several | - | focA [b0904] or focB [b2492] | -
GTHRDabc2pp: glutathione export via ABC system (cytoplasm to periplasm) | ATP [cytoplasm] + Reduced glutathione [cytoplasm] + H2O [cytoplasm] -> ADP [cytoplasm] + H+ [cytoplasm] + Phosphate [cytoplasm] + Reduced glutathione [periplasm] | several | - | cydC [b0886] and cydD [b0887] | -
GTHRDabcpp: Reduced glutathione via ABC system (periplasm) | ATP [cytoplasm] + H2O [cytoplasm] + Reduced glutathione [periplasm] -> ADP [cytoplasm] + Reduced glutathione [cytoplasm] + H+ [cytoplasm] + Phosphate [cytoplasm] | several | - | gsiA [b0829] and gsiB [b0830] and gsiC [b0831] and gsiD [b0832] | -
INDOLEt2pp: Indole transport via proton symport, irreversible (periplasm) | H+ [cytoplasm] + Indole [cytoplasm] -> H+ [periplasm] + Indole [periplasm] | several | - | (acrE [b3265] and acrF [b3266]) and tolC [b3035] | -
INDOLEt2rpp: Indole transport via proton symport, reversible (periplasm) | H+ [periplasm] + Indole [periplasm] <-> H+ [cytoplasm] + Indole [cytoplasm] | several | - | mtr [b3161] | -
LCTSt3ipp: Lactose transport via proton aniport (periplasm) | Lactose [cytoplasm] + H+ [periplasm] -> H+ [cytoplasm] + Lactose [periplasm] | several | - | setB [b2170] or setA [b0070] or ydeA [b1528] | -
LCTStpp: Lactose transport via proton symport (periplasm) | H+ [periplasm] + Lactose [periplasm] <-> H+ [cytoplasm] + Lactose [cytoplasm] | several | - | lacY [b0343] | -
MELIBt2pp: melibiose transport in via symport (periplasm) | H+ [periplasm] + Melibiose [periplasm] -> H+ [cytoplasm] + Melibiose [cytoplasm] | several | - | melB [b4120] | -
MELIBt3ipp: melibiose transport in via antiport (periplasm) | Melibiose [cytoplasm] + H+ [periplasm] -> H+ [cytoplasm] + Melibiose [periplasm] | several | - | ydeA [b1528] | -
SPMDabcpp: spermidine transport via ABC system (periplasm) | ATP [cytoplasm] + H2O [cytoplasm] + Spermidine [periplasm] -> ADP [cytoplasm] + H+ [cytoplasm] + Phosphate [cytoplasm] + Spermidine [cytoplasm] | several | 3.6.3.31 | (potA [b1126] and potB [b1125] and potC [b1124] and potD [b1123]) or (ydcS [b1440] and ydcT [b1441] and ydcU [b1442] and ydcV [b1443]) | -
SPMDt3pp: spermidine transport out via proton antiport (periplasm) | Spermidine [cytoplasm] + H+ [periplasm] -> H+ [cytoplasm] + Spermidine [periplasm] | several | - | mdtI [b1599] and mdtJ [b1600] | -
THRabcpp: L-threonine transport via ABC system (periplasm) | ATP [cytoplasm] + H2O [cytoplasm] + L-Threonine [periplasm] -> ADP [cytoplasm] + H+ [cytoplasm] + Phosphate [cytoplasm] + L-Threonine [cytoplasm] | several | - | livF [b3454] and livG [b3455] and livH [b3457] and livJ [b3460] and livM [b3456] | -
THRt2pp: L-threonine efflux transport via proton antiport (periplasm) | L-Threonine [cytoplasm] + H+ [periplasm] -> H+ [cytoplasm] + L-Threonine [periplasm] | several | - | rhtA [b0813] or rhtC [b3823] | -
THRt2rpp: L-threonine reversible transport via proton symport (periplasm) | H+ [periplasm] + L-Threonine [periplasm] <-> H+ [cytoplasm] + L-Threonine [cytoplasm] | several | - | tdcC [b3116] | -
THRt4pp: L-threonine  via sodium symport (periplasm) | Sodium [periplasm] + L-Threonine [periplasm] -> Sodium [cytoplasm] + L-Threonine [cytoplasm] | several | - | sstT [b3089] | -